One subsystem of Ectocarpus_Saccharina_orthofinder (natJimenez/eukaryo_methods), a genome-scale metabolic model of an organism or community that the file does not name: 9 reactions and 10 genes.

1. 4-diphosphocytidyl-2C-methyl-D-erythritol synthase
   CTP + H+ + 2-C-methyl-D-erythritol 4-phosphate -> 4-(cytidine 5'-diphospho)-2-C-methyl-D-erythritol + diphosphate  (cytosol)
   Genes: CBJ33583.1

2. 4-diphosphocytidyl-2-C-methylerythritol kinase
   ATP + 4-(cytidine 5'-diphospho)-2-C-methyl-D-erythritol -> H+ + 2-phospho-4-(cytidine 5'-diphospho)-2-C-methyl-D-erythritol + ADP  (cytosol)
   Genes: CBJ27522.1

3. 2C-methyl-D-erythritol 2,4-cyclodiphosphate synthase
   2-phospho-4-(cytidine 5'-diphospho)-2-C-methyl-D-erythritol -> 2-C-methyl-D-erythritol-2,4-cyclodiphosphate + CMP  (cytosol)
   Genes: CBJ31080.1

4. 4-hydroxy-3-methylbut-2-en-1-yl diphosphate synthase
   2-C-methyl-D-erythritol-2,4-cyclodiphosphate + H+ + 2 a reduced ferredoxin [iron-sulfur] cluster -> H2O + 2 an oxidized ferredoxin [iron-sulfur] cluster + (E)-4-hydroxy-3-methylbut-2-en-1-yl diphosphate  (cytosol)
   Genes: CBJ30926.1

5. isopentenyl-diphosphate:NAD(P)+ oxidoreductase
   (E)-4-hydroxy-3-methylbut-2-en-1-yl diphosphate + 2 a reduced ferredoxin [iron-sulfur] cluster + 2 H+ -> isopentenyl diphosphate + 2 an oxidized ferredoxin [iron-sulfur] cluster + H2O  (cytosol)
   Genes: CBN79017.1

6. isopentenyl diphosphate isomerase
   isopentenyl diphosphate <-> dimethylallyl diphosphate  (cytosol)
   Genes: (CBJ48968.1) or (CBN79702.1)

7. dimethylallyl-diphosphate:NAD(P)+ oxidoreductase
   (E)-4-hydroxy-3-methylbut-2-en-1-yl diphosphate + 2 a reduced ferredoxin [iron-sulfur] cluster + 2 H+ -> dimethylallyl diphosphate + 2 an oxidized ferredoxin [iron-sulfur] cluster + H2O  (cytosol)
   Genes: CBN79017.1

8. 1-deoxy-D-xylulose 5-phosphate reductoisomerase
   NADP+ + 2-C-methyl-D-erythritol 4-phosphate <-> 1-deoxy-D-xylulose 5-phosphate + NADPH + H+  (cytosol)
   Genes: CBJ29720.1

9. 1-deoxy-D-xylulose-5-phosphate synthase
   H+ + pyruvate + D-glyceraldehyde 3-phosphate -> 1-deoxy-D-xylulose 5-phosphate + CO2  (cytosol)
   Genes: (CBJ48487.1) or (CBJ28110.1)

Genes: CBJ27522.1, CBJ33583.1, CBJ29720.1, CBJ48487.1, CBJ28110.1, CBJ48968.1, CBN79702.1, CBN79017.1, CBJ31080.1, CBJ30926.1

Subsystem: methylerythritol phosphate pathway II